Citrate cycle (TCA cycle) in Streptomyces leeuwenhoekii
Subsystem of KBase model GCF_001013905.1, a genome-scale metabolic model of Streptomyces leeuwenhoekii. It holds 11 reactions and 10 genes.
The model file names no subsystems; reactions are grouped by the subsystem or pathway that their identifiers have in BiGG, VMH, KEGG or MetaCyc, so a group may be only a fragment of its pathway.

1. (S)-malate:NAD+ oxidoreductase, EC 1.1.1.299, 1.1.1.37
   NAD + L-Malate <=> NADH + Oxaloacetate + H+  (cytosol)
   Genes: ABM27_RS15450
   KEGG R00342

2. acetyl-CoA:oxaloacetate C-acetyltransferase (thioester-hydrolysing), EC 2.3.3.1, 2.3.3.16, 2.3.3.3
   H2O + Acetyl-CoA + Oxaloacetate => CoA + H+ + Citrate  (cytosol)
   Genes: ABM27_RS21105 and ABM27_RS23720
   KEGG R00351

3. citrate hydro-lyase (cis-aconitate-forming), EC 4.2.1.3, 4.2.1.4
   Citrate <=> H2O + cis-Aconitate  (cytosol)
   Genes: ABM27_RS09700
   KEGG R01325

4. isocitrate hydro-lyase (cis-aconitate-forming), EC 4.2.1.3
   Isocitrate <=> H2O + cis-Aconitate  (cytosol)
   Genes: ABM27_RS09700
   KEGG R01900

5. Succinate:CoA ligase (ADP-forming), EC 6.2.1.5
   ATP + CoA + Succinate <=> ADP + Phosphate + Succinyl-CoA  (cytosol)
   Genes: ABM27_RS15510 and ABM27_RS15515
   KEGG R00405

6. succinyl-CoA:enzyme N6-(dihydrolipoyl)lysine S-succinyltransferase, EC 2.3.1.61
   Succinyl-CoA + Dihydrolipoamide <=> CoA + S-Succinyldihydrolipoamide  (cytosol)
   Genes: ABM27_RS13490
   KEGG R02570

7. 3-Carboxy-1-hydroxypropyl-ThPP:lipoamde, EC 1.2.4.2
   Lipoamide + 3-Carboxy-1-hydroxypropyl-ThPP <=> TPP + S-Succinyldihydrolipoamide  (cytosol)
   Genes: ABM27_RS13490
   KEGG R03316

8. 2-Oxoglutarate:Thiamin diphosphate 2-oxidoreductase(decarboxylating, EC 1.2.4.2
   2-Oxoglutarate + TPP + H+ => CO2 + 3-Carboxy-1-hydroxypropyl-ThPP  (cytosol)
   Genes: ABM27_RS13490
   KEGG R00621

9. (S)-malate hydro-lyase (fumarate-forming), EC 4.2.1.2
   L-Malate <=> H2O + Fumarate  (cytosol)
   Genes: ABM27_RS14505 or ABM27_RS14510
   KEGG R01082

10. Isocitrate:NADP+ oxidoreductase (decarboxylating), EC 1.1.1.42
   NADP + Isocitrate <=> NADPH + H+ + Oxalosuccinate  (cytosol)
   Genes: ABM27_RS05340
   KEGG R01899

11. oxalosuccinate carboxy-lyase (2-oxoglutarate-forming), EC 1.1.1.42, 4.1.1.-
   H+ + Oxalosuccinate => CO2 + 2-Oxoglutarate  (cytosol)
   Genes: ABM27_RS05340
   KEGG R00268